Glycine, serine and threonine metabolism in Desulfomicrobium baculatum DSM 4028
Subsystem of KBase model GCF_000023225.1, a genome-scale metabolic model of Desulfomicrobium baculatum DSM 4028. It holds 17 reactions and 19 genes.
The model file names no subsystems; reactions are grouped by the subsystem or pathway that their identifiers have in BiGG, VMH, KEGG or MetaCyc, so a group may be only a fragment of its pathway.

1. ATP:L-aspartate 4-phosphotransferase, EC 2.7.2.4
   ATP + L-Aspartate <-> ADP + 4-Phospho-L-aspartate  (cytosol)
   Genes: DBAC_RS06760 and DBAC_RS03590

2. L-Aspartate-4-semialdehyde:NADP+ oxidoreductase (phosphorylating), EC 1.2.1.11
   NADPH + H+ + 4-Phospho-L-aspartate -> NADP + Phosphate + L-Aspartate4-semialdehyde  (cytosol)
   Genes: DBAC_RS08810

3. L-Homoserine:NAD+ oxidoreductase, EC 1.1.1.3
   NAD + L-Homoserine <-> NADH + H+ + L-Aspartate4-semialdehyde  (cytosol)
   Genes: DBAC_RS16930

4. L-Homoserine:NADP+ oxidoreductase, EC 1.1.1.3
   NADP + L-Homoserine <-> NADPH + H+ + L-Aspartate4-semialdehyde  (cytosol)
   Genes: DBAC_RS16930

5. O-phospho-L-serine phosphohydrolase, EC 3.1.3.3
   H2O + phosphoserine -> Phosphate + L-Serine  (cytosol)
   Genes: DBAC_RS15100

6. L-serine ammonia-lyase, EC 4.2.1.13, 4.3.1.17, 4.3.1.19
   L-Serine <-> NH3 + Pyruvate  (cytosol)
   Genes: DBAC_RS04655

7. 5,10-Methylenetetrahydrofolate:glycine hydroxymethyltransferase, EC 2.1.2.1
   H2O + Glycine + 5-10-Methylenetetrahydrofolate <-> L-Serine + Tetrahydrofolate  (cytosol)
   Genes: DBAC_RS00320

8. L-serine hydro-lyase [adding 1-C-(indol-3-yl)glycerol 3-phosphate; L-tryptophan and glyceraldehyde-3-phosphate-forming], EC 4.2.1.20
   L-Serine + Indoleglycerol phosphate -> H2O + L-Tryptophan + Glyceraldehyde3-phosphate  (cytosol)
   Genes: DBAC_RS14110 and DBAC_RS14105

9. S-aminomethyldihydrolipoylprotein:(6S)-tetrahydrofolate aminomethyltransferase (ammonia-forming), EC 2.1.2.10
   Tetrahydrofolate + S-Aminomethyldihydrolipoylprotein -> NH3 + 5-10-Methylenetetrahydrofolate + Dihydrolipolprotein  (cytosol)
   Genes: DBAC_RS03395 and DBAC_RS05635

10. dihydrolipoylprotein:NAD+ oxidoreductase, EC 1.8.1.4
   NAD + Dihydrolipolprotein <-> NADH + H+ + Lipoylprotein  (cytosol)
   Genes: DBAC_RS02905 or DBAC_RS05635 or (DBAC_RS05630 and DBAC_RS05625 and DBAC_RS05635)

11. glycine:lipoylprotein oxidoreductase (decarboxylating and acceptor-aminomethylating), EC 1.4.4.2
   Glycine + H+ + Lipoylprotein -> CO2 + S-Aminomethyldihydrolipoylprotein  (cytosol)
   Genes: DBAC_RS05625 or DBAC_RS05630

12. O-phospho-L-homoserine phosphate-lyase (adding water;L-threonine-forming), EC 4.2.3.1, 4.2.99.2
   H2O + O-Phospho-L-homoserine -> Phosphate + L-Threonine  (cytosol)
   Genes: DBAC_RS16865

13. L-Threonine:NAD+ oxidoreductase, EC 1.1.1.103
   NAD + L-Threonine <-> NADH + H+ + L-2-Amino-acetoacetate  (cytosol)
   Genes: DBAC_RS13430

14. Acetyl-CoA:glycine C-acetyltransferase, EC 2.3.1.29
   Acetyl-CoA + Glycine <-> CoA + L-2-Amino-acetoacetate  (cytosol)
   Genes: DBAC_RS13435

15. choline dehydrogenase, EC 1.1.1.1
   NAD + Choline <-> NADH + H+ + Betaine aldehyde  (cytosol)
   Genes: DBAC_RS14125

16. p-cumic alcohol:NAD+ oxidoreductase, EC 1.2.1.8
   H2O + NAD + Betaine aldehyde -> NADH + 2 H+ + BET  (cytosol)
   Genes: DBAC_RS14130

17. p-Cumic alcohol:NADP+ oxidoreductase, EC 1.2.1.8
   H2O + NADP + Betaine aldehyde -> NADPH + 2 H+ + BET  (cytosol)
   Genes: DBAC_RS14130

Genes: DBAC_RS14130, DBAC_RS04655, DBAC_RS02905, DBAC_RS05635, DBAC_RS05630, DBAC_RS05625, DBAC_RS06760, DBAC_RS03590, DBAC_RS00320, DBAC_RS16930, DBAC_RS08810, DBAC_RS15100, DBAC_RS16865, DBAC_RS03395, DBAC_RS13430, DBAC_RS14125, DBAC_RS14110, DBAC_RS14105, DBAC_RS13435